Sulfur metabolism in Bacillus cereus VD146
Subsystem of AGORA2 Bacillus cereus VD146, a genome-scale metabolic model of Bacillus cereus VD146, version 2.01. It holds 13 reactions and 29 genes.

- S-Alkyl-L-cysteine S-oxide <-> 2-aminoacrylic acid + Alkyl sulfenate in the cytosol. S-Alkyl-L-cysteine S-oxide alkyl-sulfenate-lyase, encoded by IK1_RS20625 or IK1_RS23745 or WP_002067265.1 or WP_016120811.1.
- Menaquinol 8 + Phosphoadenosine phosphosulfate -> 2 H+ + Menaquinone 8 + adenosine 3,5-bismonophosphate(4-) + Sulfite in the cytosol. Adenosine phosphosulfate reductase (Menaquinol) (EC 1.8.4.8), encoded by 1053236.3.2084_12.peg.
- AMP + Oxidized glutathione + 2 H+ + Sulfite -> 5-adenylyl sulfate(2-) + 2 Reduced glutathione in the cytosol. AMP,sulfite:glutathione-disulfide oxidoreductase, encoded by WP_016120229.1.
- 2 Reduced glutathione + thiosulfate(2-) <-> Oxidized glutathione + Hydrogen sulfide + Sulfite in the cytosol. Thiosulfate thiol sulfurtransferase, encoded by WP_016120845.1 or IK1_RS21460 or WP_002015930.1 or WP_002129219.1 or IK1_RS21295.
- 3 Oxidized ferredoxin + 3 H2O + Hydrogen sulfide <-> 3 Reduced ferredoxin + 2 H+ + Sulfite in the cytosol. Sulfite reductase (ferredoxin) (EC 1.8.7.1), encoded by IK1_RS07240.
- 5 H+ + 3 NADPH + Sulfite -> 3 H2O + Hydrogen sulfide + 3 NADP+ in the cytosol. sulfite reductase (NADPH2) (EC 1.8.1.2), encoded by 1053236.3.5354_15.peg.
- 2 Aryl thiol + Hydroperoxide <-> H2O + alcohol + Oxidized thiol-containing reductant (R-S-S-R) in the cytosol. thiol-containing-reductant:hydroperoxide oxidoreductase, encoded by WP_002029647.1 or WP_000924420.1.
- Acetoacetate + Coenzyme M + NADP+ <-> CO2 + NADPH + 2-(2-Oxopropylthio)ethanesulfonate in the cytosol. 2-mercaptoethanesulfonate,acetoacetate:NADP+ oxidoreductase, encoded by WP_002089563.1.
- H2O + S-Methyl-3-phospho-1-thio-D-glycerate <-> H+ + S-Methyl-1-thio-D-glycerate + phosphate in the cytosol. S-Methyl-3-phospho-1-thio-D-glycerate phosphohydrolase, encoded by IK1_RS14410 or IK1_RS10715 or WP_002136064.1 or WP_002161345.1.
- phosphate + Sulfoacetaldehyde -> Acetyl phosphate + H+ + Sulfite in the cytosol. Sulfoacetaldehyde acetyltransferase (EC 2.3.3.15), encoded by IK1_RS11200.
- Reduced FMN + O2 + Taurine -> Aminoacetaldehyde + FMN + H2O + H+ + Sulfite in the cytosol. FMN-dependent monooxygenase taurine, encoded by IK1_RS13935 or WP_003189675.1.
- H2O + Phosphoadenosine phosphosulfate + Reduced thioredoxin -> AMP + 2 H+ + phosphate + Sulfite + Oxidized thioredoxin in the cytosol. AMP,sulfite:thioredoxin-disulfide oxidoreductase(adenosine-5-phosphosulfate-forming) (EC 1.8.4.10), encoded by IK1_RS07225 and IK1_RS07225.
- H+ + NADPH + Oxidized thioredoxin <-> NADP+ + Reduced thioredoxin in the cytosol. Thioredoxin reductase (EC 1.8.1.9), encoded by IK1_RS23840 or IK1_RS07580 or IK1_RS13225 or IK1_RS24805 or IK1_RS28935.

Genes: IK1_RS20625, IK1_RS23745, WP_002067265.1, WP_016120811.1, WP_016120229.1, 1053236.3.2084_12.peg, IK1_RS07240, WP_002029647.1, WP_000924420.1, WP_002089563.1, IK1_RS14410, IK1_RS10715, WP_002136064.1, WP_002161345.1, IK1_RS07225, IK1_RS11200, 1053236.3.5354_15.peg, IK1_RS13935, WP_003189675.1, IK1_RS23840, IK1_RS07580, IK1_RS13225, IK1_RS24805, IK1_RS28935, WP_016120845.1, IK1_RS21460, WP_002015930.1, WP_002129219.1, IK1_RS21295